# Sulfur cycle - Mixta theicola
KEGG pathway mthi01320
Organism: Mixta theicola (Prokaryotes > Bacteria > Enterobacteria > Mixta)
Genes are placed on KEGG's reference pathway by orthology. The organism may not use every step.
Class: Pathway map

Assimilatory sulfate reduction, sulfate => H2S (module M00176, complete in this genome):
1. Sulfate => Adenylyl sulfate. ATP + Sulfate <=> Diphosphate + Adenylyl sulfate (R00529, EC 2.7.7.4). Catalysed by sulfate adenylyltransferase subunit 1: cysN (C7M52_00326); sulfate adenylyltransferase subunit 2: cysD (C7M52_00325).
2. Adenylyl sulfate => 3'-Phosphoadenylyl sulfate. ATP + Adenylyl sulfate <=> ADP + 3'-Phosphoadenylyl sulfate (R00509, EC 2.7.1.25). Catalysed by adenylylsulfate kinase: cysC (C7M52_00327).
3. 3'-Phosphoadenylyl sulfate => Sulfite. Thioredoxin + 3'-Phosphoadenylyl sulfate <=> Thioredoxin disulfide + Sulfite + Adenosine 3',5'-bisphosphate (R02021, EC 1.8.4.8). Catalysed by phosphoadenosine phosphosulfate reductase: cysH (C7M52_00321).
4. Sulfite => Hydrogen sulfide. Hydrogen sulfide + 3 NADP+ + 3 H2O <=> Sulfite + 3 NADPH + 3 H+ (R00858, EC 1.8.1.2). Catalysed by sulfite reductase (NADPH) flavoprotein alpha-component: cysJ_2 (C7M52_00319); sulfite reductase (NADPH) hemoprotein beta-component: cysI (C7M52_00320).

Further reactions:
  Hydrogen sulfide => L-Cysteine. O-Acetyl-L-serine + Hydrogen sulfide <=> L-Cysteine + Acetate (R00897, EC 2.5.1.47). Catalysed by cysteine synthase: cysK (C7M52_00598), sbnA (C7M52_02326).

Modules complete in this genome:
  Cysteine biosynthesis, serine => cysteine (M00021)
  Assimilatory sulfate reduction, sulfate => H2S (M00176)
